Pathway: Degradation of aromatic compounds - Prochlorococcus marinus subsp. marinus CCMP1375
KEGG pathway pma01220
Organism: Prochlorococcus marinus subsp. marinus CCMP1375 (Prokaryotes > Bacteria > Cyanobacteriota > Prochlorococcus)
Genes are placed on KEGG's reference pathway by orthology. The organism may not use every step.
Class: Pathway map

Reactions:
Phenol => 4-Hydroxybenzoate. 4-Hydroxybenzoate <=> Phenol + CO2 (R01238, EC 4.1.1.61). Catalysed by flavin prenyltransferase: ubiX (Pro_0989).
